23974 (SBRG/Pseudomonas_putida_GEMs): Aromatic Compounds Degradation, B Ketoadipate pathway
Organism: an organism or community that the file does not name
17 reactions and 29 genes.
The model file names no subsystems; reactions are grouped by the subsystem or pathway that their identifiers have in BiGG, VMH, KEGG or MetaCyc, so a group may be only a fragment of its pathway.

reaction | equation | compartment | EC | gene rule | PMID
4HBHYOX: 4 hydroxybenzoate NADPHoxygen oxidoreductase 3 hydroxylating | 4-Hydroxybenzoate + H+ + NADPH + O2 -> 3,4-Dihydroxybenzoate + H2O + NADP+ | cytosol | 1.14.13.2 | PP_3537 | -
PCADYOX: protocatechuate 3 4 dioxygenase | 3,4-Dihydroxybenzoate + O2 -> Cis,cis-Butadiene-1,2,4-tricarboxylate + 2 H+ | cytosol | 1.13.11.3 | PP_4655 and PP_4656 | -
MUCCY_kt: 3 carboxy cis cis muconate cycloisomerase | Cis,cis-Butadiene-1,2,4-tricarboxylate + H+ -> 4-Carboxymuconolactone | cytosol | 5.5.1.2 | PP_1379 | -
4CMLCL_kt: 4 carboxymuconolactone decarboxylase | 4-Carboxymuconolactone + H+ -> 5-Oxo-4,5-dihydrofuran-2-acetate + CO2 | cytosol | 4.1.1.44 | PP_1381 or PP_3648 | -
MUCLI: mucolactone isomerase | Mucolactone <-> 5-Oxo-4,5-dihydrofuran-2-acetate | cytosol | 5.3.3.4 | PP_3714 | -
OXOAEL: 3 oxoadipate enol lactone hydrolase | 5-Oxo-4,5-dihydrofuran-2-acetate + H2O -> 3-Oxoadipate + H+ | cytosol | 3.1.1.24 | PP_1380 | -
3OADPCOAT: 3 oxoadipate CoA transferase | 3-Oxoadipate + Succinyl-CoA -> 3-Oxoadipyl-CoA + Succinate | cytosol | 2.8.3.6 | (PP_3951 and PP_3952) or 31800_03943 | -
BZ12DOX: benzoate 1 2 dioxygenase | Benzoate + H+ + NADH + O2 -> Cis-1,2-Dihydroxycyclohexa-3,5-diene-1-carboxylate + NAD+ | cytosol | 1.14.12.10 | (pWW0_102 and pWW0_101 and pWW0_100) or (PP_3161 and PP_3162 and PP_3163) | -
BZDIOLDH: 1 2 dihydrodihydroxybenzoate dehydrogenase | Cis-1,2-Dihydroxycyclohexa-3,5-diene-1-carboxylate + NAD+ -> Catechol + CO2 + NADH | cytosol | 1.3.1.25 | PP_3164 or pWW0_099 | -
CATDOX: catechol 1 2 dioxygenase | Catechol + O2 -> Cis,cis-Muconate + 2 H+ | cytosol | 1.13.11.1 | PP_3166 or PP_3713 | -
MUCCYCI: muconate cycloisomerase | Cis,cis-Muconate + H+ <-> Mucolactone | cytosol | 5.5.1.1 | PP_3715 | -
COALCDH: coniferyl alcohol dehydrogenase | Coniferol + NAD+ -> Coniferyl aldehyde + H+ + NADH | cytosol | - | PP_2426 | -
COALDDH: coniferyl aldehyde dehydrogenase | Coniferyl aldehyde + H2O + NAD+ -> Ferulate + 2 H+ + NADH | cytosol | 1.2.1.68 | PP_5120 | -
DHSKDH: dehydroshikimate dehydratase | 3-Dehydroshikimate -> 3,4-Dihydroxybenzoate + H2O | cytosol | 4.2.1.118 | PP_2554 or 12633_04107 | -
VNDH: VanillinNAD oxidoreductase | H2O + NAD+ + Vanillin -> 2 H+ + NADH + Vanillate | cytosol | 1.2.1.67 | PP_3357 | -
VNTDM: vanillateoxygen oxidoreductase demethylating | H+ + NADH + O2 + Vanillate -> 3,4-Dihydroxybenzoate + Formaldehyde + H2O + NAD+ | cytosol | 1.14.13.82 | PP_3736 and PP_3737 | -
VNDH_3: Vanillin NAD oxidoreductase 34dhbald | 3,4-dihydroxybenzaldehyde + H2O + NAD+ -> 3,4-Dihydroxybenzoate + 2 H+ + NADH | cytosol | 1.2.1.67 | PP_3357 | -